Roseibacterium-elongatum (paromita98/RECONSTRUCTION-OF-GENOME-SCALE-METABOLIC-MODEL): UDP-N-acetyl-D-glucosamine biosynthesis II
Organism: Roseicyclus elongatus
12 reactions and 5 genes.

reaction | equation | compartment | EC | gene rule | PMID
rxn00216_c0: ATP:D-glucose 6-phosphotransferase | D-Glucose + ATP → H+ + ADP + D-glucose-6-phosphate | cytosol | 2.7.1.1, 2.7.1.2 | - | -
rxn00558_c0: D-glucose-6-phosphate aldose-ketose-isomerase | D-glucose-6-phosphate ⇌ D-fructose-6-phosphate | cytosol | 5.3.1.9 | NZ_CP004372_1_2918355_2916823 | -
rxn00555_c0: L-glutamine:D-fructose-6-phosphate isomerase (deaminating) | L-Glutamine + D-fructose-6-phosphate ⇌ L-Glutamate + D-Glucosamine phosphate | cytosol | 2.6.1.16, 5.3.1.19 | NZ_CP004372_1_95107_96798 | -
rxn15064_c0: L-glutamine:D-fructose-6-phosphate isomerase (deaminating) | L-Glutamine + 6-O-phosphonato-beta-D-fructofuranose ⇌ L-Glutamate + D-Glucosamine phosphate | cytosol | 2.6.1.16, 5.3.1.19 | NZ_CP004372_1_95107_96798 | -
rxn01483_c0: Acetyl-CoA:D-glucosamine-6-phosphate N-acetyltransferase | Acetyl-CoA + D-Glucosamine phosphate → H+ + CoA + N-Acetyl-D-glucosamine 6-phosphate | cytosol | 2.3.1.4 | NZ_CP004372_1_203352_201802 or NZ_CP004372_1_455638_457125 | -
rxn01505_c0: N-Acetyl-D-glucosamine 1-phosphate 1,6-phosphomutase | N-Acetyl-D-glucosamine 6-phosphate ⇌ N-Acetyl-D-glucosamine1-phosphate | cytosol | 5.4.2.3, 2.7.5.2 | - | -
rxn00293_c0: UTP:N-acetyl-alpha-D-glucosamine-1-phosphate uridylyltransferase | UTP + N-Acetyl-D-glucosamine1-phosphate ⇌ PPi + UDP-N-acetylglucosamine | cytosol | 2.7.7.23 | NZ_CP004372_1_93743_95068 | -
rxn02380_c0: beta-D-Glucose 6-phosphate ketol-isomerase | beta-D-Glucose 6-phosphate ⇌ D-fructose-6-phosphate | cytosol | 5.3.1.9 | NZ_CP004372_1_2918355_2916823 | -
rxn01977_c0: alpha-D-Glucose 6-phosphate ketol-isomerase | D-glucose-6-phosphate ⇌ beta-D-Glucose 6-phosphate | cytosol | 5.3.1.9 | NZ_CP004372_1_2918355_2916823 | -
rxn01169_c0: ATP:beta-D-glucose 6-phosphotransferase | beta-D-Glucose + ATP → H+ + ADP + beta-D-Glucose 6-phosphate | cytosol | 2.7.1.1, 2.7.1.2 | - | -
rxn15249_c0: ATP:alpha-D-glucose 6-phosphotransferase | ATP + ALPHA-D-GLUCOSE → H+ + ADP + 6-O-phosphonato-alpha-D-glucopyranose | cytosol | 2.7.1.1, 2.7.1.2 | - | -
rxn15364_c0: alpha-D-Glucose 6-phosphate ketol-isomerase | 6-O-phosphonato-alpha-D-glucopyranose ⇌ 6-O-phosphonato-beta-D-fructofuranose | cytosol | 5.3.1.9 | NZ_CP004372_1_2918355_2916823 | -